Path2Models BMID000000142052: Starch and sucrose metabolism
Organism: Oscillatoria acuminata PCC 6304
23 reactions and 28 genes.
The model assigns no subsystems; reactions are grouped by the KEGG pathway of their KEGG reaction, so a group may be only a fragment of its pathway. Arrows are two-way because the pipeline did not curate directions.

reaction | equation | compartment | EC | gene rule | PMID
sucrose alpha-glucohydrolase | sucrose + H2O ⇌ beta-D-fructofuranose + alpha-D-glucose | intracellular | 3.2.1.20, 3.2.1.21, 3.2.1.22, 3.2.1.26, 3.2.1.48 | Oscil6304_0018 or Oscil6304_3211 | -
ATP:alpha-D-glucose 6-phosphotransferase | H(+) + alpha-D-glucose 6-phosphate(2-) + ADP ⇌ ATP + alpha-D-glucose | intracellular | 2.7.1.1, 2.7.1.2 | Oscil6304_3832 or Oscil6304_6000 or Oscil6304_0034 | -
D-Glucoside glucohydrolase | H2O + D-glucoside ⇌ a primary alcohol + alpha-D-glucose | intracellular | 3.2.1.21 | Oscil6304_4711 | -
maltose glucohydrolase | maltose + H2O ⇌ 2 alpha-D-glucose | intracellular | 3.2.1.20 | Oscil6304_0018 or Oscil6304_3211 or Oscil6304_0278 | -
alpha-D-Glucose 6-phosphate phosphohydrolase | H2O + alpha-D-glucose 6-phosphate(2-) ⇌ phosphate + alpha-D-glucose | intracellular | 3.1.3.9 | Oscil6304_0034 or Oscil6304_3832 or Oscil6304_6000 | -
ATP:D-fructose 6-phosphotransferase | H(+) + ADP + beta-D-fructofuranose 6-phosphate(2-) ⇌ beta-D-fructofuranose + ATP | intracellular | 2.7.1.1, 2.7.1.4 | Oscil6304_4726 | -
UDP-glucose:D-fructose 2-alpha-D-glucosyltransferase | H(+) + sucrose + UDP ⇌ beta-D-fructofuranose + UDP-D-glucose(2-) | intracellular | 2.4.1.13 | Oscil6304_3602 | -
UTP:alpha-D-glucose-1-phosphate uridylyltransferase | H(+) + diphosphate(3-) + UDP-D-glucose(2-) ⇌ H(+) + UTP (3-) + alpha-D-glucose 1-phosphate(2-) | intracellular | 2.7.7.9 | Oscil6304_1865 | -
CTP:alpha-D-glucose-1-phosphate cytidylyltransferase | H(+) + diphosphate(3-) + CDP-D-glucose(2-) ⇌ H(+) + CTP(3-) + alpha-D-glucose 1-phosphate(2-) | intracellular | 2.7.7.33 | Oscil6304_0539 or Oscil6304_3531 | -
ATP:alpha-D-glucose-1-phosphate adenylyltransferase | H(+) + ATP + alpha-D-glucose 1-phosphate(2-) ⇌ diphosphate(3-) + ADP-D-glucose | intracellular | 2.7.7.27 | Oscil6304_0898 | -
ADP-glucose:1,4-alpha-D-glucan 4-alpha-D-glucosyltransferase | linear maltodextrin + ADP ⇌ ADP-D-glucose + linear maltodextrin | intracellular | 2.4.1.21 | Oscil6304_4570 or Oscil6304_5843 | -
1,4-alpha-D-Glucan:1,4-alpha-D-glucan 6-alpha-D-(1,4-alpha-D-glucano)-transferase | linear maltodextrin ⇌ starch | intracellular | 2.4.1.18 | Oscil6304_0787 or Oscil6304_5050 | -
1,4-alpha-D-Glucan:orthophosphate alpha-D-glucosyltransferase | linear maltodextrin + alpha-D-glucose 1-phosphate(2-) ⇌ starch + phosphate | intracellular | 2.4.1.1 | Oscil6304_0945 or Oscil6304_1946 | -
R09995 | alpha,alpha-trehalose ⇌ starch | intracellular | - | Oscil6304_3845 or Oscil6304_5985 or Oscil6304_5986 | -
1,4-alpha-D-Glucan:1,4-alpha-D-glucan 4-alpha-D-glycosyltransferase | maltose ⇌ D-glucopyranose + linear maltodextrin | intracellular | 2.4.1.25 | Oscil6304_0278 or Oscil6304_0018 or Oscil6304_3211 | -
alpha,alpha-trehalose glucohydrolase | alpha,alpha-trehalose + H2O ⇌ 2 D-glucopyranose | intracellular | 3.2.1.28 | Oscil6304_5987 | -
UDP-glucose:NAD+ 6-oxidoreductase | H2O + UDP-D-glucose(2-) + 2 NAD(+) ⇌ 3 H(+) + 2 NADH(2-) + UDP-alpha-D-glucuronate(3-) | intracellular | 1.1.1.22 | Oscil6304_0030 | -
UDP-glucuronate 4-epimerase | UDP-alpha-D-galacturonate ⇌ UDP-alpha-D-glucuronate(3-) | intracellular | 5.1.3.6 | Oscil6304_3549 | -
UDP-glucose:D-fructose-6-phosphate 2-alpha-D-glucosyltransferase | H(+) + sucrose 6(F)-phosphate(2-) + UDP ⇌ UDP-D-glucose(2-) + beta-D-fructofuranose 6-phosphate(2-) | intracellular | 2.4.1.14 | Oscil6304_3321 | -
alpha-D-Glucose 6-phosphate ketol-isomerase | beta-D-fructofuranose 6-phosphate(2-) ⇌ alpha-D-glucose 6-phosphate(2-) | intracellular | 5.3.1.9 | Oscil6304_0583 | -
1,4-beta-D-Glucan glucohydrolase | H2O + Cellulose ⇌ beta-D-glucose + Cellulose | intracellular | 3.2.1.21 | Oscil6304_4711 | -
cellobiose glucohydrolase | H2O + cellobiose ⇌ 2 beta-D-glucose | intracellular | 3.2.1.21 | Oscil6304_4711 | -
1,4-(1,3;1,4)-beta-D-Glucan 4-glucanohydrolase | H2O + Cellulose ⇌ cellobiose + Cellulose | intracellular | 3.2.1.4, 3.2.1.91 | Oscil6304_2274 | -